A KEGG organism pathway
Organism: Brevundimonas mediterranea (Prokaryotes > Bacteria > Alphaproteobacteria > Brevundimonas) (part 4 of 7)
The steps and any description are KEGG's general ones. This genome's genes are matched to them by orthology.

Reaction sequence 53:
5. 2-Polyprenyl-6-hydroxyphenol <=> 2-Polyprenyl-6-methoxyphenol. 2-Polyprenyl-6-hydroxyphenol + S-Adenosyl-L-methionine <=> 2-Polyprenyl-6-methoxyphenol + S-Adenosyl-L-homocysteine (R08769, EC 2.1.1.222). Catalysed by 2-polyprenyl-6-hydroxyphenyl methylase / 3-demethylubiquinone-9 3-methyltransferase: ubiG (GYM46_06380).
6. 2-Polyprenyl-6-methoxyphenol <=> 2-Methoxy-6-all-trans-polyprenyl-1,4-benzoquinol. 2-Polyprenyl-6-methoxyphenol + Oxygen <=> 2-Methoxy-6-all-trans-polyprenyl-1,4-benzoquinol + H2O (R12658, EC 1.14.13.-). Catalysed by 2-octaprenyl-6-methoxyphenol hydroxylase: GYM46_07325.
7. 2-Methoxy-6-all-trans-polyprenyl-1,4-benzoquinol <=> 5-Methoxy-2-methyl-3-(all-trans-polyprenyl)benzene-1,4-diol. S-Adenosyl-L-methionine + 2-Methoxy-6-all-trans-polyprenyl-1,4-benzoquinol <=> S-Adenosyl-L-homocysteine + 5-Methoxy-2-methyl-3-(all-trans-polyprenyl)benzene-1,4-diol (R09737, EC 2.1.1.201). Catalysed by demethylmenaquinone methyltransferase / 2-methoxy-6-polyprenyl-1,4-benzoquinol methylase: GYM46_06930.
8. 5-Methoxy-2-methyl-3-(all-trans-polyprenyl)benzene-1,4-diol <=> 3-Demethylubiquinol. 5-Methoxy-2-methyl-3-(all-trans-polyprenyl)benzene-1,4-diol + Reduced acceptor + Oxygen <=> 3-Demethylubiquinol + Acceptor + H2O (R12067, EC 1.14.99.60). Catalysed by 3-demethoxyubiquinol 3-hydroxylase: GYM46_05700.
9. 3-Demethylubiquinol <=> Ubiquinol. S-Adenosyl-L-methionine + 3-Demethylubiquinol <=> S-Adenosyl-L-homocysteine + Ubiquinol (R12657, EC 2.1.1.64). Catalysed by 2-polyprenyl-6-hydroxyphenyl methylase / 3-demethylubiquinone-9 3-methyltransferase: ubiG.

Reaction sequence 54 (genes listed for only part of it):
1. Acetyl-CoA <=> Acetoacetyl-CoA. Reaction R00238 (GYM46_05695, GYM46_07620, GYM46_09650, GYM46_10895), as in step 28 of reaction sequence 2.
2. Acetoacetyl-CoA <=> (R)-3-Hydroxybutanoyl-CoA. (R)-3-Hydroxybutanoyl-CoA + NADP+ <=> Acetoacetyl-CoA + NADPH + H+ (R01977, EC 1.1.1.36). Catalysed by acetoacetyl-CoA reductase: phbB (GYM46_11280).
3. (R)-3-Hydroxybutanoyl-CoA <=> Crotonoyl-CoA. (R)-3-Hydroxybutanoyl-CoA <=> Crotonoyl-CoA + H2O (R03027, EC 4.2.1.55). Catalysed by 3-hydroxybutyryl-CoA dehydratase: GYM46_12005.
4. Crotonoyl-CoA <=> (2S)-Ethylmalonyl-CoA. Reaction R09291. No gene is listed for this step.
5. (2S)-Ethylmalonyl-CoA <=> (2R)-Ethylmalonyl-CoA (R09979, EC 5.1.99.1). Catalysed by methylmalonyl-CoA/ethylmalonyl-CoA epimerase: mce.
6. (2R)-Ethylmalonyl-CoA <=> (2S)-Methylsuccinyl-CoA. Reaction R09292. No gene is listed for this step.
7. (2S)-Methylsuccinyl-CoA <=> 2-Methylfumaryl-CoA. Reaction R09293. No gene is listed for this step.
8. 2-Methylfumaryl-CoA <=> L-erythro-3-Methylmalyl-CoA. Reaction R05076. No gene is listed for this step.
9. L-erythro-3-Methylmalyl-CoA <=> Propanoyl-CoA + Glyoxylate. Reaction R00934. No gene is listed for this step.
10. Glyoxylate <=> L-Malyl-CoA. Reaction R00473. No gene is listed for this step.
11. L-Malyl-CoA <=> (S)-Malate. Reaction R10612. No gene is listed for this step.
12. From the product of step 9: Propanoyl-CoA <=> (S)-Methylmalonyl-CoA. Reaction R01859 (GYM46_03215, GYM46_03225), as in step 1 of reaction sequence 37.
13. (S)-Methylmalonyl-CoA <=> (R)-Methylmalonyl-CoA. Reaction R02765 (mce), as in step 2 of reaction sequence 37.
14. (R)-Methylmalonyl-CoA <=> Succinyl-CoA. Reaction R00833 (scpA, GYM46_03210), as in step 3 of reaction sequence 37.

Reaction sequence 55 (genes listed for only part of it):
1. Chorismate <=> 4-Hydroxybenzoate. Reaction R01302. No gene is listed for this step.
2. 4-Hydroxybenzoate + all-trans-Polyprenyl diphosphate <=> 4-Hydroxy-3-polyprenylbenzoate. Reaction R05000 (GYM46_11125), as in step 2 of reaction sequence 53.
3. 4-Hydroxy-3-polyprenylbenzoate <=> 2-Polyprenylphenol. Reaction R04985 (GYM46_12945, GYM46_13240), as in step 3 of reaction sequence 53.
4. 2-Polyprenylphenol <=> 2-Polyprenyl-6-hydroxyphenol. 2-Polyprenylphenol + Prephenate + Acceptor <=> 2-Polyprenyl-6-hydroxyphenol + Phenylpyruvate + CO2 + Reduced acceptor (R13439, EC 1.97.1.15). Catalysed by 2-(all-trans-polyprenyl)phenol 6-hydroxylase (prephenate) UbiU: GYM46_14235; 2-(all-trans-polyprenyl)phenol 6-hydroxylase (prephenate) UbiV: GYM46_14240.
5. 2-Polyprenyl-6-hydroxyphenol <=> 2-Polyprenyl-6-methoxyphenol. Reaction R08769 (ubiG), as in step 5 of reaction sequence 53.
6. 2-Polyprenyl-6-methoxyphenol <=> 2-Methoxy-6-all-trans-polyprenyl-1,4-benzoquinol. 2-Polyprenyl-6-methoxyphenol + Prephenate + Acceptor <=> 2-Methoxy-6-all-trans-polyprenyl-1,4-benzoquinol + Phenylpyruvate + CO2 + Reduced acceptor (R13440, EC 1.97.1.15). Catalysed by 2-(all-trans-polyprenyl)phenol 6-hydroxylase (prephenate) UbiU: GYM46_14235; 2-(all-trans-polyprenyl)phenol 6-hydroxylase (prephenate) UbiV: GYM46_14240.
7. 2-Methoxy-6-all-trans-polyprenyl-1,4-benzoquinol <=> 5-Methoxy-2-methyl-3-(all-trans-polyprenyl)benzene-1,4-diol. Reaction R09737 (GYM46_06930), as in step 7 of reaction sequence 53.
8. 5-Methoxy-2-methyl-3-(all-trans-polyprenyl)benzene-1,4-diol <=> 3-Demethylubiquinol. 5-Methoxy-2-methyl-3-(all-trans-polyprenyl)benzene-1,4-diol + Prephenate + Acceptor <=> 3-Demethylubiquinol + Phenylpyruvate + CO2 + Reduced acceptor (R13441, EC 1.97.1.15). Catalysed by 2-(all-trans-polyprenyl)phenol 6-hydroxylase (prephenate) UbiU: GYM46_14235; 2-(all-trans-polyprenyl)phenol 6-hydroxylase (prephenate) UbiV: GYM46_14240.
9. 3-Demethylubiquinol <=> Ubiquinol. Reaction R12657 (ubiG), as in step 9 of reaction sequence 53.

Reaction sequence 56:
1. L-Glutamine <=> Carbamoyl phosphate. 2 ATP + L-Glutamine + HCO3- + H2O <=> 2 ADP + Orthophosphate + L-Glutamate + Carbamoyl phosphate (R00575, EC 6.3.5.5). Catalysed by carbamoyl-phosphate synthase large subunit: carB (GYM46_11635); carbamoyl-phosphate synthase small subunit: carA (GYM46_04375).
2. Carbamoyl phosphate <=> N-Carbamoyl-L-aspartate. Carbamoyl phosphate + L-Aspartate <=> Orthophosphate + N-Carbamoyl-L-aspartate (R01397, EC 2.1.3.2). Catalysed by aspartate carbamoyltransferase catalytic subunit: GYM46_01135.
3. N-Carbamoyl-L-aspartate <=> (S)-Dihydroorotate. (S)-Dihydroorotate + H2O <=> N-Carbamoyl-L-aspartate (R01993, EC 3.5.2.3). Catalysed by dihydroorotase: GYM46_01140, GYM46_11325.
4. (S)-Dihydroorotate <=> Orotate. (S)-Dihydroorotate + Quinone <=> Orotate + Hydroquinone (R01868, EC 1.3.5.2). Catalysed by dihydroorotate dehydrogenase: GYM46_11250.
5. Orotate + 5-Phospho-alpha-D-ribose 1-diphosphate <=> Orotidine 5'-phosphate. Orotidine 5'-phosphate + Diphosphate <=> Orotate + 5-Phospho-alpha-D-ribose 1-diphosphate (R01870, EC 2.4.2.10). Catalysed by orotate phosphoribosyltransferase: pyrE (GYM46_15130).
6. Orotidine 5'-phosphate <=> UMP. Orotidine 5'-phosphate <=> UMP + CO2 (R00965, EC 4.1.1.23). Catalysed by orotidine-5'-phosphate decarboxylase: pyrF (GYM46_07600).

Reaction sequence 57 (genes listed for only part of it):
1. L-Glutamyl-tRNA(Glu) <=> (S)-4-Amino-5-oxopentanoate. Reaction R04109. No gene is listed for this step.
2. (S)-4-Amino-5-oxopentanoate <=> 5-Aminolevulinate. Reaction R02272. No gene is listed for this step.
3. 5-Aminolevulinate <=> Porphobilinogen. Reaction R00036 (hemB), as in step 4 of reaction sequence 50.
4. Porphobilinogen <=> Hydroxymethylbilane. Reaction R00084 (hemC), as in step 5 of reaction sequence 50.
5. Hydroxymethylbilane <=> Uroporphyrinogen III. Reaction R03165 (GYM46_04645), as in step 6 of reaction sequence 50.
6. Uroporphyrinogen III <=> Precorrin 2. 2 S-Adenosyl-L-methionine + Uroporphyrinogen III <=> 2 S-Adenosyl-L-homocysteine + Precorrin 2 (R03194, EC 2.1.1.107). Catalysed by uroporphyrin-III C-methyltransferase / precorrin-2 dehydrogenase / sirohydrochlorin ferrochelatase: cobA (GYM46_03425), GYM46_14290; uroporphyrin-III C-methyltransferase: cobA (GYM46_14320).
7. Precorrin 2 <=> Sirohydrochlorin. Precorrin 2 + NAD+ <=> Sirohydrochlorin + NADH + H+ (R03947, EC 1.3.1.76). Catalysed by uroporphyrin-III C-methyltransferase / precorrin-2 dehydrogenase / sirohydrochlorin ferrochelatase: cobA, GYM46_14290.
8. Sirohydrochlorin <=> Siroheme. Siroheme + 2 H+ <=> Fe2+ + Sirohydrochlorin (R02864, EC 4.99.1.4). Catalysed by uroporphyrin-III C-methyltransferase / precorrin-2 dehydrogenase / sirohydrochlorin ferrochelatase: cobA, GYM46_14290.

Reaction sequence 58 (genes listed for only part of it):
1. Sulfur-carrier protein <=> Adenylyl-[sulfur-carrier protein]. Reaction R07459. No gene is listed for this step.
2. Adenylyl-[sulfur-carrier protein] <=> Thiocarboxy-[sulfur-carrier protein]. Reaction R07461. No gene is listed for this step.
3. New starting compound: Glycine <=> Iminoglycine. Glycine + Oxygen <=> Iminoglycine + Hydrogen peroxide (R07463, EC 1.4.3.19). Catalysed by glycine oxidase: GYM46_01585.
4. 1-Deoxy-D-xylulose 5-phosphate + Iminoglycine + Thiocarboxy-[sulfur-carrier protein] <=> 2-[(2R,5Z)-2-Carboxy-4-methylthiazol-5(2H)-ylidene]ethyl phosphate. 1-Deoxy-D-xylulose 5-phosphate + Iminoglycine + Thiocarboxy-[sulfur-carrier protein] <=> 2-[(2R,5Z)-2-Carboxy-4-methylthiazol-5(2H)-ylidene]ethyl phosphate + Sulfur-carrier protein + 2 H2O (R10247, EC 2.8.1.10). Catalysed by thiazole synthase: GYM46_01790.
5. 2-[(2R,5Z)-2-Carboxy-4-methylthiazol-5(2H)-ylidene]ethyl phosphate <=> 2-(2-Carboxy-4-methylthiazol-5-yl)ethyl phosphate. Reaction R09977. No gene is listed for this step.
6. New starting compound: Aminoimidazole ribotide <=> 4-Amino-2-methyl-5-(phosphooxymethyl)pyrimidine. Aminoimidazole ribotide + S-Adenosyl-L-methionine <=> 4-Amino-2-methyl-5-(phosphooxymethyl)pyrimidine + 5'-Deoxyadenosine + L-Methionine + Formate + CO (R03472, EC 4.1.99.17). Catalysed by phosphomethylpyrimidine synthase: thiC (GYM46_05385).
7. 4-Amino-2-methyl-5-(phosphooxymethyl)pyrimidine <=> 4-Amino-5-hydroxymethyl-2-methylpyrimidine diphosphate. ATP + 4-Amino-2-methyl-5-(phosphooxymethyl)pyrimidine <=> ADP + 4-Amino-5-hydroxymethyl-2-methylpyrimidine diphosphate (R04509, EC 2.7.4.7). Catalysed by hydroxymethylpyrimidine/phosphomethylpyrimidine kinase: thiD (GYM46_05190).
8. 4-Amino-5-hydroxymethyl-2-methylpyrimidine diphosphate + 2-(2-Carboxy-4-methylthiazol-5-yl)ethyl phosphate <=> Thiamin monophosphate. 4-Amino-5-hydroxymethyl-2-methylpyrimidine diphosphate + 2-(2-Carboxy-4-methylthiazol-5-yl)ethyl phosphate <=> Thiamin monophosphate + Diphosphate + CO2 (R10712, EC 2.5.1.3). Catalysed by thiamine-phosphate pyrophosphorylase: GYM46_07370, thiE (GYM46_13340).
9. Thiamin monophosphate <=> Thiamin diphosphate. ATP + Thiamin monophosphate <=> ADP + Thiamin diphosphate (R00617, EC 2.7.4.16). Catalysed by thiamine-monophosphate kinase: thiL (GYM46_16145).

Reaction sequence 59:
1. L-Tyrosine <=> 3-(4-Hydroxyphenyl)pyruvate. L-Tyrosine + 2-Oxoglutarate <=> 3-(4-Hydroxyphenyl)pyruvate + L-Glutamate (R00734, EC 2.6.1.1, 2.6.1.9). Catalysed by aspartate aminotransferase: GYM46_00005; histidinol-phosphate aminotransferase: GYM46_06000.
2. 3-(4-Hydroxyphenyl)pyruvate <=> Homogentisate. 3-(4-Hydroxyphenyl)pyruvate + Oxygen <=> Homogentisate + CO2 (R02521, EC 1.13.11.27). Catalysed by 4-hydroxyphenylpyruvate dioxygenase: hppD (GYM46_05725).
3. Homogentisate <=> 4-Maleylacetoacetate. Homogentisate + Oxygen <=> 4-Maleylacetoacetate (R02519, EC 1.13.11.5). Catalysed by homogentisate 1,2-dioxygenase: GYM46_04520.
4. 4-Maleylacetoacetate <=> 4-Fumarylacetoacetate (R03181, EC 5.2.1.2). Catalysed by maleylacetoacetate isomerase: maiA (GYM46_07745).
5. 4-Fumarylacetoacetate <=> Acetoacetate + Fumarate. Acetoacetate + Fumarate <=> 4-Fumarylacetoacetate + H2O (R01364, EC 3.7.1.2). Catalysed by fumarylacetoacetate (FAA) hydrolase: GYM46_05750.

Reaction sequence 60 (genes listed for only part of it):
1. D-Erythrose 4-phosphate <=> 4-Phospho-D-erythronate. Reaction R01825. No gene is listed for this step.
2. 4-Phospho-D-erythronate <=> 2-Oxo-3-hydroxy-4-phosphobutanoate. Reaction R04210. No gene is listed for this step.
3. 2-Oxo-3-hydroxy-4-phosphobutanoate <=> O-Phospho-4-hydroxy-L-threonine. O-Phospho-4-hydroxy-L-threonine + 2-Oxoglutarate <=> 2-Oxo-3-hydroxy-4-phosphobutanoate + L-Glutamate (R05085, EC 2.6.1.52). Catalysed by phosphoserine aminotransferase: GYM46_03980.
4. O-Phospho-4-hydroxy-L-threonine <=> 2-Amino-3-oxo-4-phosphonooxybutyrate. O-Phospho-4-hydroxy-L-threonine + NAD+ <=> 2-Amino-3-oxo-4-phosphonooxybutyrate + NADH + H+ (R05681, EC 1.1.1.262). Catalysed by 4-hydroxythreonine-4-phosphate dehydrogenase: pdxA (GYM46_15705).
5. 2-Amino-3-oxo-4-phosphonooxybutyrate <=> 3-Amino-2-oxopropyl phosphate. 2-Amino-3-oxo-4-phosphonooxybutyrate <=> 3-Amino-2-oxopropyl phosphate + CO2 (R07406, EC 1.1.1.262). Catalysed by 4-hydroxythreonine-4-phosphate dehydrogenase: pdxA.
6. 3-Amino-2-oxopropyl phosphate <=> Pyridoxine phosphate. 3-Amino-2-oxopropyl phosphate + 1-Deoxy-D-xylulose 5-phosphate <=> Pyridoxine phosphate + Orthophosphate + 2 H2O (R05838, EC 2.6.99.2). Catalysed by pyridoxine 5-phosphate synthase: GYM46_15135.
7. Pyridoxine phosphate <=> Pyridoxal phosphate. Pyridoxine phosphate + Oxygen <=> Hydrogen peroxide + Pyridoxal phosphate (R00278, EC 1.4.3.5). Catalysed by pyridoxamine 5'-phosphate oxidase: pdxH (GYM46_13385).

Reaction sequence 61 (genes listed for only part of it):
1. L-Tryptophan <=> L-Formylkynurenine. L-Tryptophan + Oxygen <=> L-Formylkynurenine (R00678, EC 1.13.11.11). Catalysed by tryptophan 2,3-dioxygenase: GYM46_08310.
2. L-Formylkynurenine <=> L-Kynurenine. L-Formylkynurenine + H2O <=> Formate + L-Kynurenine (R01959, EC 3.5.1.9). Catalysed by arylformamidase: GYM46_03705.
3. L-Kynurenine <=> 3-Hydroxy-L-kynurenine. Reaction R01960. No gene is listed for this step.
4. 3-Hydroxy-L-kynurenine <=> 3-Hydroxyanthranilate. Reaction R02668. No gene is listed for this step.
5. 3-Hydroxyanthranilate <=> 2-Amino-3-carboxymuconate semialdehyde. Reaction R02665. No gene is listed for this step.
6. 2-Amino-3-carboxymuconate semialdehyde <=> Quinolinate. Quinolinate + H2O <=> 2-Amino-3-carboxymuconate semialdehyde (R04293). Non-enzymatic.
7. Quinolinate <=> Nicotinate D-ribonucleotide. Reaction R03348 (nadC), as in step 3 of reaction sequence 24.
8. Nicotinate D-ribonucleotide <=> Deamino-NAD+. Reaction R03005 (GYM46_09910), as in step 4 of reaction sequence 24.
9. Deamino-NAD+ <=> NAD+. Reaction R00257 (GYM46_02245, GYM46_10035), as in step 5 of reaction sequence 24.

Reaction sequence 62 (genes listed for only part of it):
1. Oxaloacetate + Propanoyl-CoA <=> 2-Methylcitrate. Reaction R00931. No gene is listed for this step.
2. 2-Methylcitrate <=> 2-Methyl-trans-aconitate. Reaction R11263. No gene is listed for this step.
3. 2-Methyl-trans-aconitate <=> (Z)-But-2-ene-1,2,3-tricarboxylate. Reaction R11264. No gene is listed for this step.
4. (Z)-But-2-ene-1,2,3-tricarboxylate <=> (2S,3R)-3-Hydroxybutane-1,2,3-tricarboxylate. (2S,3R)-3-Hydroxybutane-1,2,3-tricarboxylate <=> (Z)-But-2-ene-1,2,3-tricarboxylate + H2O (R04425, EC 4.2.1.99). Catalysed by aconitate hydratase A / 2-methylisocitrate dehydratase: acnA.
5. (2S,3R)-3-Hydroxybutane-1,2,3-tricarboxylate <=> Succinate. (2S,3R)-3-Hydroxybutane-1,2,3-tricarboxylate <=> Pyruvate + Succinate (R00409, EC 4.1.3.30). Catalysed by isocitrate/methylisocitrate lyase: aceA.
6. Succinate <=> Fumarate. Reaction R02164 (GYM46_08405, GYM46_08400, sdhC, sdhD), as in step 8 of reaction sequence 3.
7. Fumarate <=> (S)-Malate. Reaction R01082 (fumC), as in step 9 of reaction sequence 3.
8. (S)-Malate <=> Oxaloacetate. Reaction R00342 (mdh), as in step 10 of reaction sequence 3.

Reaction sequence 63 (genes listed for only part of it):
1. Sedoheptulose 7-phosphate <=> D-glycero-beta-D-manno-Heptose 7-phosphate. Reaction R05645. No gene is listed for this step.
2. D-glycero-beta-D-manno-Heptose 7-phosphate <=> D-glycero-beta-D-manno-Heptose 1,7-bisphosphate. ATP + D-glycero-beta-D-manno-Heptose 7-phosphate <=> ADP + D-glycero-beta-D-manno-Heptose 1,7-bisphosphate (R05646, EC 2.7.1.167). Catalysed by D-beta-D-heptose 7-phosphate kinase / D-beta-D-heptose 1-phosphate adenosyltransferase: rfaE2 (GYM46_15355).
3. D-glycero-beta-D-manno-Heptose 1,7-bisphosphate <=> D-glycero-beta-D-manno-Heptose 1-phosphate. D-glycero-beta-D-manno-Heptose 1,7-bisphosphate + H2O <=> D-glycero-beta-D-manno-Heptose 1-phosphate + Orthophosphate (R05647, EC 3.1.3.82). Catalysed by D-glycero-D-manno-heptose 1,7-bisphosphate phosphatase: GYM46_07055.
4. D-glycero-beta-D-manno-Heptose 1-phosphate <=> ADP-D-glycero-beta-D-manno-heptose. ATP + D-glycero-beta-D-manno-Heptose 1-phosphate <=> Diphosphate + ADP-D-glycero-beta-D-manno-heptose (R05644, EC 2.7.7.70). Catalysed by D-beta-D-heptose 7-phosphate kinase / D-beta-D-heptose 1-phosphate adenosyltransferase: rfaE2.
5. ADP-D-glycero-beta-D-manno-heptose <=> ADP-L-glycero-beta-D-manno-heptose (R05176, EC 5.1.3.20). Catalysed by ADP-L-glycero-D-manno-heptose 6-epimerase: rfaD (GYM46_15360).

Reaction sequence 64 (genes listed for only part of it):
1. L-Valine <=> 3-Methyl-2-oxobutanoic acid. Reaction R01214 (GYM46_11770), as in step 5 of reaction sequence 6.
2. 3-Methyl-2-oxobutanoic acid <=> 2-Dehydropantoate. 5,10-Methylenetetrahydrofolate + 3-Methyl-2-oxobutanoic acid + H2O <=> Tetrahydrofolate + 2-Dehydropantoate (R01226, EC 2.1.2.11). Catalysed by 3-methyl-2-oxobutanoate hydroxymethyltransferase: panB (GYM46_00320).
3. 2-Dehydropantoate <=> (R)-Pantoate. Reaction R02472. No gene is listed for this step.
4. New starting compound: L-Aspartate <=> beta-Alanine. L-Aspartate <=> beta-Alanine + CO2 (R00489, EC 4.1.1.11). Catalysed by aspartate 1-decarboxylase: GYM46_12100.
5. (R)-Pantoate + beta-Alanine <=> Pantothenate. ATP + (R)-Pantoate + beta-Alanine <=> AMP + Diphosphate + Pantothenate (R02473, EC 6.3.2.1). Catalysed by pantoate--beta-alanine ligase: GYM46_13105.

Reaction sequence 65 (genes listed for only part of it):
1. D-Galactonate <=> 2-Dehydro-3-deoxy-D-galactonate. Reaction R03033. No gene is listed for this step.
2. 2-Dehydro-3-deoxy-D-galactonate <=> 2-Dehydro-3-deoxy-6-phospho-D-galactonate. ATP + 2-Dehydro-3-deoxy-D-galactonate <=> ADP + 2-Dehydro-3-deoxy-6-phospho-D-galactonate (R03387, EC 2.7.1.58). Catalysed by 2-dehydro-3-deoxygalactonokinase: GYM46_01955.
3. 2-Dehydro-3-deoxy-6-phospho-D-galactonate <=> D-Glyceraldehyde 3-phosphate. 2-Dehydro-3-deoxy-6-phospho-D-galactonate <=> Pyruvate + D-Glyceraldehyde 3-phosphate (R01064, EC 4.1.2.21). Catalysed by 2-dehydro-3-deoxyphosphogalactonate aldolase: GYM46_01950.
4. D-Glyceraldehyde 3-phosphate <=> 3-Phospho-D-glyceroyl phosphate. Reaction R01061 (gap), as in step 2 of reaction sequence 18.
5. 3-Phospho-D-glyceroyl phosphate <=> 3-Phospho-D-glycerate. Reaction R01512 (GYM46_03940), as in step 3 of reaction sequence 18.

Reaction sequence 66 (genes listed for only part of it):
1. AMP <=> IMP. Reaction R00181. No gene is listed for this step.
2. IMP <=> Inosine. IMP + H2O <=> Inosine + Orthophosphate (R01126, EC 3.1.3.5). Catalysed by 5'/3'-nucleotidase: surE (GYM46_00040); 5'-nucleotidase / UDP-sugar diphosphatase: GYM46_10790.
3. From the substrate of step 1: AMP <=> Adenosine. AMP + H2O <=> Adenosine + Orthophosphate (R00183, EC 3.1.3.5). Catalysed by 5'/3'-nucleotidase: surE; 5'-nucleotidase / UDP-sugar diphosphatase: GYM46_10790.
4. Adenosine <=> Inosine. Adenosine + H2O <=> Inosine + Ammonia (R01560, EC 3.5.4.4). Catalysed by purine-nucleoside/S-methyl-5'-thioadenosine phosphorylase / adenosine deaminase: pgeF (GYM46_11725).
5. Inosine <=> Hypoxanthine. Inosine + Orthophosphate <=> Hypoxanthine + alpha-D-Ribose 1-phosphate (R01863, EC 2.4.2.1). Catalysed by purine-nucleoside/S-methyl-5'-thioadenosine phosphorylase / adenosine deaminase: pgeF.
6. Hypoxanthine <=> Xanthine. Reaction R01768 or R01769. No gene is listed for this step.
7. Xanthine <=> Urate. Reaction R02103 or R02107. No gene is listed for this step.

Reaction sequence 67 (genes listed for only part of it):
1. D-Ribulose 5-phosphate <=> D-Arabinose 5-phosphate. D-Arabinose 5-phosphate <=> D-Ribulose 5-phosphate (R01530, EC 5.3.1.13). Catalysed by arabinose-5-phosphate isomerase: GYM46_08165.
2. D-Arabinose 5-phosphate <=> 3-Deoxy-D-manno-octulosonate 8-phosphate. 3-Deoxy-D-manno-octulosonate 8-phosphate + Orthophosphate <=> Phosphoenolpyruvate + D-Arabinose 5-phosphate + H2O (R03254, EC 2.5.1.55). Catalysed by 2-dehydro-3-deoxyphosphooctonate aldolase (KDO 8-P synthase): kdsA (GYM46_15350).
3. 3-Deoxy-D-manno-octulosonate 8-phosphate <=> 3-Deoxy-D-manno-octulosonate. Reaction R03350. No gene is listed for this step.
4. 3-Deoxy-D-manno-octulosonate <=> CMP-3-deoxy-D-manno-octulosonate. CTP + 3-Deoxy-D-manno-octulosonate <=> Diphosphate + CMP-3-deoxy-D-manno-octulosonate (R03351, EC 2.7.7.38). Catalysed by 3-deoxy-manno-octulosonate cytidylyltransferase (CMP-KDO synthetase): GYM46_10260.

Reaction sequence 68 (genes listed for only part of it):
1. Tetrahydrofolate <=> 5,10-Methylenetetrahydrofolate. 5,10-Methylenetetrahydrofolate + Glycine + H2O <=> Tetrahydrofolate + L-Serine (R00945, EC 2.1.2.1). Catalysed by glycine hydroxymethyltransferase: GYM46_16180.
2. 5,10-Methylenetetrahydrofolate <=> 5,10-Methenyltetrahydrofolate. 5,10-Methylenetetrahydrofolate + NADP+ <=> 5,10-Methenyltetrahydrofolate + NADPH (R01220, EC 1.5.1.5). Catalysed by methylenetetrahydrofolate dehydrogenase (NADP+) / methenyltetrahydrofolate cyclohydrolase: GYM46_15815.
3. 5,10-Methenyltetrahydrofolate <=> 10-Formyltetrahydrofolate. 5,10-Methenyltetrahydrofolate + H2O <=> 10-Formyltetrahydrofolate + H+ (R01655, EC 3.5.4.9). Catalysed by methylenetetrahydrofolate dehydrogenase (NADP+) / methenyltetrahydrofolate cyclohydrolase: GYM46_15815.
4. 10-Formyltetrahydrofolate <=> Tetrahydrofolate. Reaction R00943. No gene is listed for this step.

Reaction sequence 69 (genes listed for only part of it):
1. Nitrate <=> Nitrite. Reaction R00798 (GYM46_14365, narH, GYM46_14315, narI), as in step 1 of reaction sequence 39.
2. Nitrite <=> Nitric oxide. Nitric oxide + H2O + Ferricytochrome c <=> Nitrite + Ferrocytochrome c + H+ (R00783, EC 1.7.2.1). Catalysed by nitrite reductase (NO-forming): nirK (GYM46_14215). Alternatively: Nitric oxide + H2O + Oxidized azurin <=> Nitrite + Reduced azurin + H+ (R00785, EC 1.7.2.1). Catalysed by nitrite reductase (NO-forming): nirK.
3. Nitric oxide <=> Nitrous oxide. Reaction R00294. No gene is listed for this step.
4. Nitrous oxide <=> Nitrogen. Reaction R02804. No gene is listed for this step.

Reaction sequence 70 (genes listed for only part of it):
1. Pyruvate <=> (R)-2-Methylmalate. Reaction R07399. No gene is listed for this step.
2. (R)-2-Methylmalate <=> 2-Methylmaleate. (R)-2-Methylmalate <=> 2-Methylmaleate + H2O (R03896, EC 4.2.1.35). Catalysed by 3-isopropylmalate/(R)-2-methylmalate dehydratase large subunit: leuC; 3-isopropylmalate/(R)-2-methylmalate dehydratase small subunit: leuD.
3. 2-Methylmaleate <=> D-erythro-3-Methylmalate. 2-Methylmaleate + H2O <=> D-erythro-3-Methylmalate (R03898, EC 4.2.1.35). Catalysed by 3-isopropylmalate/(R)-2-methylmalate dehydratase large subunit: leuC; 3-isopropylmalate/(R)-2-methylmalate dehydratase small subunit: leuD.
4. D-erythro-3-Methylmalate <=> 2-Oxobutanoate. 2-Oxobutanoate + CO2 + NADH + H+ <=> D-erythro-3-Methylmalate + NAD+ (R00994, EC 1.1.1.85). Catalysed by 3-isopropylmalate dehydrogenase: leuB.

Reaction sequence 71 (genes listed for only part of it):
1. L-Arginine <=> N2-Succinyl-L-arginine. Succinyl-CoA + L-Arginine <=> CoA + N2-Succinyl-L-arginine (R00832, EC 2.3.1.109). Catalysed by arginine N-succinyltransferase: GYM46_02665.
2. N2-Succinyl-L-arginine <=> N2-Succinyl-L-ornithine. N2-Succinyl-L-arginine + 2 H2O <=> N2-Succinyl-L-ornithine + CO2 + 2 Ammonia (R04189, EC 3.5.3.23). Catalysed by succinylarginine dihydrolase: astB (GYM46_02675).
3. N2-Succinyl-L-ornithine <=> N-Succinyl-L-glutamate 5-semialdehyde. Reaction R04217. No gene is listed for this step.
4. N-Succinyl-L-glutamate 5-semialdehyde <=> N-Succinyl-L-glutamate. N-Succinyl-L-glutamate 5-semialdehyde + NAD+ + H2O <=> N-Succinyl-L-glutamate + NADH + H+ (R05049, EC 1.2.1.71). Catalysed by succinylglutamic semialdehyde dehydrogenase: astD (GYM46_02670).
5. N-Succinyl-L-glutamate <=> L-Glutamate. Reaction R00411. No gene is listed for this step.

Reaction sequence 72 (genes listed for only part of it):
1. 5-(2-Hydroxyethyl)-4-methylthiazole <=> 4-Methyl-5-(2-phosphooxyethyl)thiazole. Reaction R04448. No gene is listed for this step.
2. New starting compound: 4-Amino-5-hydroxymethyl-2-methylpyrimidine <=> 4-Amino-2-methyl-5-(phosphooxymethyl)pyrimidine. ATP + 4-Amino-5-hydroxymethyl-2-methylpyrimidine <=> ADP + 4-Amino-2-methyl-5-(phosphooxymethyl)pyrimidine (R03471, EC 2.7.1.49). Catalysed by hydroxymethylpyrimidine/phosphomethylpyrimidine kinase: thiD.
3. 4-Amino-2-methyl-5-(phosphooxymethyl)pyrimidine <=> 4-Amino-5-hydroxymethyl-2-methylpyrimidine diphosphate. Reaction R04509 (thiD), as in step 7 of reaction sequence 58.
4. 4-Amino-5-hydroxymethyl-2-methylpyrimidine diphosphate + 4-Methyl-5-(2-phosphooxyethyl)thiazole <=> Thiamin monophosphate. 4-Amino-5-hydroxymethyl-2-methylpyrimidine diphosphate + 4-Methyl-5-(2-phosphooxyethyl)thiazole <=> Diphosphate + Thiamin monophosphate (R03223, EC 2.5.1.3). Catalysed by thiamine-phosphate pyrophosphorylase: GYM46_07370, thiE.

Reaction sequence 73 (genes listed for only part of it):
1. 3-Phospho-D-glycerate <=> 3-Phosphonooxypyruvate. 3-Phospho-D-glycerate + NAD+ <=> 3-Phosphonooxypyruvate + NADH + H+ (R01513, EC 1.1.1.95). Catalysed by D-3-phosphoglycerate dehydrogenase / 2-oxoglutarate reductase: serA (GYM46_01610).
2. 3-Phosphonooxypyruvate <=> O-Phospho-L-serine. O-Phospho-L-serine + 2-Oxoglutarate <=> 3-Phosphonooxypyruvate + L-Glutamate (R04173, EC 2.6.1.52). Catalysed by phosphoserine aminotransferase: GYM46_03980.
3. O-Phospho-L-serine <=> L-Serine. Reaction R00582. No gene is listed for this step.

Reaction sequence 74 (genes listed for only part of it):
1. GMP <=> Guanosine. GMP + H2O <=> Guanosine + Orthophosphate (R01227, EC 3.1.3.5). Catalysed by 5'/3'-nucleotidase: surE; 5'-nucleotidase / UDP-sugar diphosphatase: GYM46_10790.
2. Guanosine <=> Guanine. Guanosine + Orthophosphate <=> Guanine + alpha-D-Ribose 1-phosphate (R02147, EC 2.4.2.1). Catalysed by purine-nucleoside/S-methyl-5'-thioadenosine phosphorylase / adenosine deaminase: pgeF.
3. Guanine <=> Xanthine. Reaction R01676. No gene is listed for this step.
4. Xanthine <=> Urate. Reaction R02103 or R02107. No gene is listed for this step.

Reaction sequence 75 (genes listed for only part of it):
1. D-Glucose 1-phosphate <=> CDP-glucose. CTP + D-Glucose 1-phosphate <=> Diphosphate + CDP-glucose (R00956, EC 2.7.7.33). Catalysed by glucose-1-phosphate cytidylyltransferase: rfbF (GYM46_08575).
2. CDP-glucose <=> CDP-4-dehydro-6-deoxy-D-glucose. CDP-glucose <=> CDP-4-dehydro-6-deoxy-D-glucose + H2O (R02426, EC 4.2.1.45). Catalysed by CDP-glucose 4,6-dehydratase: rfbG (GYM46_08560).
3. CDP-4-dehydro-6-deoxy-D-glucose <=> CDP-4-dehydro-3,6-dideoxy-D-glucose. Reaction R03391 or R03392. No gene is listed for this step.
4. CDP-4-dehydro-3,6-dideoxy-D-glucose <=> CDP-abequose. Reaction R08711. No gene is listed for this step.

Reaction sequence 76 (genes listed for only part of it):
1. S,S-Dimethyl-beta-propiothetin <=> 3-(Methylthio)propanoate. Reaction R10333. No gene is listed for this step.
2. 3-(Methylthio)propanoate <=> 3-(Methylthio)propanoyl-CoA. ATP + 3-(Methylthio)propanoate + CoA <=> AMP + Diphosphate + 3-(Methylthio)propanoyl-CoA (R10820, EC 6.2.1.44). Catalysed by 3-(methylthio)propionyl---CoA ligase: GYM46_13605.
3. 3-(Methylthio)propanoyl-CoA <=> 3-(Methylthio)acryloyl-CoA. 3-(Methylthio)propanoyl-CoA + Acceptor <=> 3-(Methylthio)acryloyl-CoA + Reduced acceptor (R11130, EC 1.3.99.41). Catalysed by 3-(methylsulfanyl)propanoyl-CoA dehydrogenase: GYM46_11370, GYM46_15275.
4. 3-(Methylthio)acryloyl-CoA <=> Methanethiol + Acetaldehyde. Reaction R10936. No gene is listed for this step.

Reaction sequence 77 (genes listed for only part of it):
1. 1,6-Anhydro-N-acetyl-beta-muramate <=> N-Acetylmuramic acid 6-phosphate. Reaction R12755. No gene is listed for this step.
2. N-Acetylmuramic acid 6-phosphate <=> N-Acetylmuramate. Reaction R11785. No gene is listed for this step.
3. N-Acetylmuramate <=> N-Acetylmuramic acid alpha-1-phosphate. N-Acetylmuramate + ATP <=> N-Acetylmuramic acid alpha-1-phosphate + ADP (R11024, EC 2.7.1.221). Catalysed by N-acetylmuramate 1-kinase: GYM46_05805.
4. N-Acetylmuramic acid alpha-1-phosphate <=> UDP-N-acetylmuramate. N-Acetylmuramic acid alpha-1-phosphate + UTP <=> UDP-N-acetylmuramate + Diphosphate (R11025, EC 2.7.7.99). Catalysed by N-acetyl-alpha-D-muramate 1-phosphate uridylyltransferase: GYM46_05810.

Further reactions:
- 3-Oxopropanoate <=> 3-Hydroxypropanoate. 3-Hydroxypropanoate + NADP+ <=> 3-Oxopropanoate + NADPH + H+ (R09289, EC 1.1.1.-). Catalysed by 3-hydroxypropanoate dehydrogenase: GYM46_10270.
- 3-Hydroxypropionyl-CoA <=> Propenoyl-CoA. 3-Hydroxypropionyl-CoA <=> Propenoyl-CoA + H2O (R03045, EC 4.2.1.17). Catalysed by 3-hydroxyacyl-CoA dehydrogenase / enoyl-CoA hydratase / 3-hydroxybutyryl-CoA epimerase: GYM46_09645.
- 3-Oxo-OPC8-CoA <=> OPC6-CoA. OPC6-CoA + Acetyl-CoA <=> CoA + 3-Oxo-OPC8-CoA (R07891, EC 2.3.1.16). Catalysed by acetyl-CoA acyltransferase: GYM46_05695.
- 3-Oxo-OPC6-CoA <=> OPC4-CoA. OPC4-CoA + Acetyl-CoA <=> CoA + 3-Oxo-OPC6-CoA (R07895, EC 2.3.1.16). Catalysed by acetyl-CoA acyltransferase: GYM46_05695.
- 3-Oxo-OPC4-CoA <=> (+)-7-Isojasmonic acid CoA. (+)-7-Isojasmonic acid CoA + Acetyl-CoA <=> CoA + 3-Oxo-OPC4-CoA (R07899, EC 2.3.1.16). Catalysed by acetyl-CoA acyltransferase: GYM46_05695.
- Phosphoenolpyruvate <=> Oxaloacetate. Orthophosphate + Oxaloacetate <=> H2O + Phosphoenolpyruvate + CO2 (R00345, EC 4.1.1.31). Catalysed by phosphoenolpyruvate carboxylase: ppc (GYM46_09730).
- 2-Oxoglutarate <=> L-Glutamate. L-Glutamate + NADP+ + H2O <=> 2-Oxoglutarate + Ammonia + NADPH + H+ (R00248, EC 1.4.1.13). Catalysed by glutamate synthase (NADPH) large chain: gltB (GYM46_04410); glutamate synthase (NADPH) small chain: GYM46_04405.
- 5'-Methylthioadenosine <=> 5-Methylthio-D-ribose. 5'-Methylthioadenosine + H2O <=> Adenine + 5-Methylthio-D-ribose (R01401, EC 3.2.2.9). Catalysed by adenosylhomocysteine nucleosidase: GYM46_02335.
- 5'-Methylthioadenosine <=> S-Methyl-5-thio-D-ribose 1-phosphate. 5'-Methylthioadenosine + Orthophosphate <=> Adenine + S-Methyl-5-thio-D-ribose 1-phosphate (R01402, EC 2.4.2.28). Catalysed by purine-nucleoside/S-methyl-5'-thioadenosine phosphorylase / adenosine deaminase: pgeF.
- Geranylgeranyl diphosphate <=> Prephytoene diphosphate. 2 Geranylgeranyl diphosphate <=> Diphosphate + Prephytoene diphosphate (R02065, EC 2.5.1.32). Catalysed by 15-cis-phytoene synthase: GYM46_01775.
- Prephytoene diphosphate <=> 15-cis-Phytoene. Prephytoene diphosphate <=> Diphosphate + 15-cis-Phytoene (R04218, EC 2.5.1.32). Catalysed by 15-cis-phytoene synthase: GYM46_01775.

This pathway is Metabolic pathways - Brevundimonas mediterranea.
KEGG pathway bmed01100
